Redox Metabolism in an organism or community that the file does not name
Subsystem of SRR9220518.asm1 (Gibbons-Lab/2021_microbiome_course_data), a genome-scale metabolic model of an organism or community that the file does not name. It holds 4 reactions and 5 genes.
The model file names no subsystems; reactions are grouped by the subsystem or pathway that their identifiers have in BiGG, VMH, KEGG or MetaCyc, so a group may be only a fragment of its pathway.

- Formaldehyde + H2O + NAD+ => Formate + 2 H+ + NADH in the cytosol. Aldehyde dehydrogenase  formaldehyde  NAD (EC 1.2.1.46), encoded by k141_24_13 or k141_35_168. Rhea 16425, 16426; KEGG R00604; MetaNetX MNXR95732.
- Formyl-CoA(4-) + H2O => CoA + Formate + H+ in the cytosol. Formyl coa hydrolase (EC 3.1.2.10), encoded by k141_35_270. Rhea 19741, 19742; KEGG R00521; MetaNetX MNXR99473.
- Carboxymycobactin T (R=8 carbon, final carbon is carboxyl group) [cytosol] + Iron (Fe3+) [extracellular space] => Iron(III) chelated carboxymycobactin T (R=8 carbon, final carbon is carboxyl group) [cytosol]. CMCBTFL, encoded by k141_28_111 and k141_9_13. MetaNetX MNXR96798.
- Iron(III) chelated carboxymycobactin T (R=8 carbon, final carbon is carboxyl group) => Carboxymycobactin T (R=8 carbon, final carbon is carboxyl group) + Iron (Fe3+) + H+ in the cytosol. CMCBTFU, encoded by k141_28_111 and k141_9_13. MetaNetX MNXR96799.

Genes: k141_24_13, k141_35_168, k141_28_111, k141_9_13, k141_35_270